A KEGG organism pathway
Organism: Bifidobacterium adolescentis 22L (Prokaryotes > Bacteria > Actinomycetota > Bifidobacterium)
Derived from the reference map by orthology, which does not show that the pathway is active here.

Genes:
BADO_0688: transcription-repair coupling factor [K03723; EC 5.6.2.4]
BADO_0787: excinuclease subunit A [K03701]
BADO_0893: excinuclease ABC subunit A [K03701]
BADO_0720: excinuclease ABC subunit B [K03702]
BADO_0892: excinuclease ABC subunit C [K03703]
BADO_0738: ATP-dependent DNA helicase PcrA [K03657; EC 5.6.2.4]
BADO_1314: DNA helicase II [K03657; EC 5.6.2.4]
BADO_1419: ATP-dependent DNA helicase [K03657; EC 5.6.2.4]
BADO_0724: DNA polymerase I [K02335; EC 2.7.7.7]
BADO_1008: NAD-dependent DNA ligase [K01972; EC 6.5.1.2]

The pathway described above: Nucleotide excision repair - Bifidobacterium adolescentis 22L
KEGG pathway badl03420
Class: Genetic Information Processing > Replication and repair

Nucleotide excision repair (NER) is a mechanism to recognize and repair bulky DNA damage caused by compounds, environmental carcinogens, and exposure to UV-light. In humans hereditary defects in the NER pathway are linked to at least three diseases: xeroderma pigmentosum (XP), Cockayne syndrome (CS), and trichothiodystrophy (TTD). The repair of damaged DNA involves at least 30 polypeptides within two different sub-pathways of NER known as transcription-coupled repair (TCR-NER) and global genome repair (GGR-NER). TCR refers to the expedited repair of lesions located in the actively transcribed strand of genes by RNA polymerase II (RNAP II). In GGR-NER the first step of damage recognition involves XPC-hHR23B complex together with XPE complex (in prokaryotes, uvrAB complex). The following steps of GGR-NER and TCR-NER are similar.
